L-lysine biosynthesis VI in an organism or community that the file does not name
Subsystem of R_gnavus (DriesClose/Validation-PaRMMoSaHN), a genome-scale metabolic model of an organism or community that the file does not name. It holds 8 reactions and 8 genes.

1. ATP:L-aspartate 4-phosphotransferase, EC 2.7.2.4
   ATP + L-Aspartate ⇌ ADP + 4-Phospho-L-aspartate  (cytosol)
   Genes: BPNJPA_10380
   KEGG R00480; MetaNetX MNXR96085

2. L-Aspartate-4-semialdehyde:NADP+ oxidoreductase (phosphorylating), EC 1.2.1.11
   Phosphate + NADP + L-Aspartate4-semialdehyde ⇌ H+ + NADPH + 4-Phospho-L-aspartate  (cytosol)
   Genes: BPNJPA_05035
   KEGG R02291; MetaNetX MNXR96039

3. L-Aspartate-4-semialdehyde hydro-lyase (adding pyruvate and cyclizing), EC 4.3.3.7, 4.2.1.52
   Pyruvate + L-Aspartate4-semialdehyde → H2O + H+ + (2S,4S)-4-Hydroxy-2,3,4,5-tetrahydrodipicolinate  (cytosol)
   Genes: BPNJPA_10430

4. 2,3,4,5-Tetrahydrodipicolinate:NAD+ oxidoreductase, EC 1.17.1.8, 1.3.1.26
   H+ + NADH + (2S,4S)-4-Hydroxy-2,3,4,5-tetrahydrodipicolinate → H2O + NAD + tetrahydrodipicolinate  (cytosol)
   Genes: BPNJPA_10425

5. 2,3,4,5-Tetrahydrodipicolinate:NADP+ oxidoreductase, EC 1.17.1.8, 1.3.1.26
   H+ + NADPH + (2S,4S)-4-Hydroxy-2,3,4,5-tetrahydrodipicolinate → H2O + NADP + tetrahydrodipicolinate  (cytosol)
   Genes: BPNJPA_10425

6. LL-2,6-Diaminoheptanedioate 2-epimerase, EC 5.1.1.7
   LL-2,6-Diaminopimelate ⇌ meso-2,6-Diaminopimelate  (cytosol)
   Genes: BPNJPA_12085 or BPNJPA_13435
   KEGG R02735; MetaNetX MNXR97143

7. meso-2,6-diaminoheptanedioate carboxy-lyase (L-lysine-forming), EC 4.1.1.20
   H+ + meso-2,6-Diaminopimelate → CO2 + L-Lysine  (cytosol)
   Genes: BPNJPA_08910
   KEGG R00451; MetaNetX MNXR97141

8. LL-2,6-diaminoheptanedioate:2-oxoglutarate aminotransferase, EC 2.6.1.83
   2-Oxoglutarate + LL-2,6-Diaminopimelate → H2O + H+ + L-Glutamate + tetrahydrodipicolinate  (cytosol)
   Genes: BPNJPA_12830
   KEGG R07613; MetaNetX MNXR97144

Genes: BPNJPA_08910, BPNJPA_10380, BPNJPA_05035, BPNJPA_10430, BPNJPA_12085, BPNJPA_13435, BPNJPA_10425, BPNJPA_12830